lane821s003038_bin.1.o (franciscozorrilla/soil_auxo): Glyoxylate and dicarboxylate metabolism
Organism: an organism or community that the file does not name
4 reactions and 4 genes.
The model file names no subsystems; reactions are grouped by the subsystem or pathway that their identifiers have in BiGG, VMH, KEGG or MetaCyc, so a group may be only a fragment of its pathway.

- 4 Hydroxy 2 oxoglutarate <=> Glyoxylate + Pyruvate in the cytosol. 2-dehydro-3-deoxy-phosphogluconate aldolase (EC 4.1.3.16, 4.1.3.42), encoded by k141_284_flag_0_multi_1343_7267_len_264416_46.
- Glyoxylate + H2O + NAD+ => 2 H+ + NADH + Oxalate in the cytosol. Glyoxylate oxidase, encoded by k141_325_flag_0_multi_1538_4822_len_71425_22.
- Glycolate + O2 => Glyoxylate + Hydrogen peroxide in the cytosol. Glycolate oxidase (EC 1.1.3.15), encoded by k141_273_flag_0_multi_1403_5722_len_39494_31.
- Glycine + H2O + O2 => Glyoxylate + Hydrogen peroxide + Ammonium in the cytosol. Glycine oxidase (EC 1.4.3.19, 1.4.3.3), encoded by k141_53_flag_0_multi_1291_8251_len_177249_56.